AGORA2 Klebsiella pneumoniae subsp pneumoniae KPNIH23: Vitamin B12 metabolism
Organism: Klebsiella pneumoniae subsp pneumoniae KPNIH23
38 reactions and 35 genes.
Reactions are grouped by the subsystem they have in other AGORA2 strains.

- ATP + Cobinamide + H+ <=> Adenosyl cobinamide + triphosphate(5-) in the cytoplasm. Cobinamide adenyltransferase (EC 2.5.1.17), encoded by KPNIH23_RS14825.
- adenosyl-cobyric acid + 1-Aminopropan-2-ol <=> Adenosyl cobinamide + H2O in the cytoplasm. adenosylcobinamide amidohydrolase (EC 3.5.1.90), encoded by WP_002898593.1.
- Adenosyl cobinamide + ATP => Adenosyl cobinamide phosphate + ADP + H+ in the cytoplasm. Adenosyl cobinamide kinase (EC 2.7.1.156), encoded by KPNIH23_RS26140 or WP_002888368.1 or KPNIH23_RS12450 or WP_002912697.1.
- Adenosyl cobinamide phosphate + GTP + H+ => Adenosine-GDP-cobinamide + Diphosphate in the cytoplasm. Adenosyl cobinamide phosphate guanyltransferase (EC 2.7.1.156), encoded by 1168064.3.330_35.peg.
- Adenosine-GDP-cobinamide + N1-(alpha-D-ribosyl)-5,6-dimethylbenzimidazole => Adenosylcobalamin + GMP + H+ in the cytoplasm. Adenosylcobalamin 5-phosphate synthase (EC 3.1.3.73), encoded by 1168064.3.3562_37.peg.
- ATP + Cob(I)alamin + H+ <=> Adenosylcobalamin + triphosphate(5-) in the cytoplasm. cob(I)alamin adenosyltransferase (EC 2.5.1.17), no gene assigned.
- Adenosyl cobinamide + GTP => Adenosyl cobinamide phosphate + GDP + H+ in the cytoplasm. Adenosyl cobinamide kinase (GTP) (EC 2.7.1.156), encoded by KPNIH23_RS26140 or WP_002912697.1 or KPNIH23_RS12450 or WP_002888368.1.
- 2 Cob(I)alamin + H+ + NAD+ <=> 2 Cob(II)alamin + NADH in the cytoplasm. NADH cobIIalamin oxidoreductase (EC 1.16.1.4), encoded by KPNIH23_RS08090.
- S-Adenosyl-L-methionine + cobalt-precorrin 3 => S-Adenosyl-L-homocysteine + cobalt-precorrin 4 in the cytoplasm. precorrin-3B C17-methyltransferase (EC 2.1.1.131), encoded by 1168064.3.320_9.peg or 1168064.3.321_9.peg.
- S-Adenosyl-L-methionine + Precorrin 1 <=> S-Adenosyl-L-homocysteine + dihydrosirohydrochlorin in the cytoplasm. S adenosyl L methionine precorrin 1 C methyltransferase, encoded by KPNIH23_RS22125 or KPNIH23_RS25875.
- S-Adenosyl-L-methionine + Uroporphyrinogen III <=> S-Adenosyl-L-homocysteine + H+ + Precorrin 1 in the cytoplasm. S adenosyl L methionine uroporphyrinogen III C methyltransferase, encoded by KPNIH23_RS25875 or KPNIH23_RS22125.
- S-Adenosyl-L-methionine + dihydrosirohydrochlorin => S-Adenosyl-L-homocysteine + H+ + Precorrin 3 A in the cytoplasm. precorrin-2 C20-methyltransferase (EC 2.1.1.130), encoded by 1168064.3.324.peg.
- dihydrosirohydrochlorin + NAD+ => H+ + NADH + sirohydrochlorin in the cytoplasm. sirohydrochlorin dehydrogenase (NAD) (EC 1.3.1.76, 2.1.1.107), encoded by 1168064.3.1178_1.peg or 1168064.3.1178_1.peg or 1168064.3.387_1_2.peg or 1168064.3.387_1_2.peg.
- Co2+ + sirohydrochlorin => cobalt-precorrin 2 + H+ in the cytoplasm. sirohydrochlorin cobaltochelatase, irreversible (EC 4.99.1.3), encoded by 1168064.3.323_3.peg.
- Fe2+ + sirohydrochlorin => 3 H+ + Siroheme in the cytoplasm. sirohydrochlorin ferrochelatase (EC 2.1.1.107, 1.3.1.76, 4.99.1.4), encoded by KPNIH23_RS22125 or KPNIH23_RS26175 or KPNIH23_RS25875.
- S-Adenosyl-L-methionine + cobalt-precorrin 4 => S-Adenosyl-L-homocysteine + cobalt-precorrin 5 + H+ in the cytoplasm. precorrin-4 C11-methyltransferase (EC 2.1.1.133), no gene assigned.
- S-Adenosyl-L-methionine + cobalt-precorrin 5 + H2O => Acetaldehyde + S-Adenosyl-L-homocysteine + cobalt-precorrin 6 + H+ in the cytoplasm. precorrin-5 C1-methyltransferase (EC 2.1.1.-), no gene assigned.
- cobalt-precorrin 6 + H+ + NADPH => cobalt-dihydro-precorrin 6 + NADP+ in the cytoplasm. precorrin-6A reductase (EC 1.3.1.54), encoded by 1168064.3.322_15.peg.
- 2 S-Adenosyl-L-methionine + cobalt-dihydro-precorrin 6 => 2 S-Adenosyl-L-homocysteine + CO2 + cobalt-precorrin 8 + H+ in the cytoplasm. precorrin-6Y C5,15-methyltransferase (decarboxylating) (EC 2.1.1.132), encoded by 1168064.3.317_21.peg.
- cobalt-precorrin 8 <=> Cobyrinate in the cytoplasm. precorrin-8X methylmutase (EC 5.4.1.2), encoded by 1168064.3.315_24.peg.
- 2 ATP + Cobyrinate + 2 L-glutamine + H2O => 2 ADP + Cob(II)yrinate a,c diamide + 2 L-glutamate + H+ + Diphosphate in the cytoplasm. Cob(II)yrinate a,c-diamide synthase (glutamine-hydrolysing) (EC 6.3.1.-), encoded by 1168064.3.313_27.peg.
- 2 Cob(II)yrinate a,c diamide + NADH => 2 Cob(I)yrinate a,c diamide + H+ + NAD+ in the cytoplasm. cob(II)yrinic acid a,c-diamide reductase (EC 1.16.8.1), no gene assigned.
- ATP + Cob(I)yrinate a,c diamide + H+ => Adenosyl cobyrinate diamide + triphosphate(5-) in the cytoplasm. cob(I)yrinic acid a,c-diamide adenosyltransferase (EC 2.5.1.17), encoded by 1168064.3.2676_31.peg or 1168064.3.4010_30.peg or 1168064.3.4091_30.peg.
- Adenosyl cobyrinate diamide + 4 ATP + 4 L-glutamine + 4 H2O => adenosyl-cobyric acid + 4 ADP + 4 L-glutamate + 4 H+ + 4 phosphate in the cytoplasm. adenosylcobyric acid synthase (glutamine-hydrolysing) (EC 6.3.5.10), encoded by 1168064.3.329.peg.
- adenosyl-cobyric acid + 1-Aminopropan-2-ol + ATP => Adenosyl cobinamide + ADP + H+ + phosphate in the cytoplasm. adenosylcobinamide-phosphate synthase (EC 6.3.1.10), encoded by 1168064.3.2272.peg.
- adenosyl-cobyric acid + D-1-Aminopropan-2-ol O-phosphate + ATP => Adenosyl cobinamide phosphate + ADP + H+ + phosphate in the cytoplasm. adenosylcobinamide-phosphate synthase (EC 6.3.1.10), encoded by 1168064.3.314_33.peg.
- S-Adenosyl-L-methionine + Cobalt-precorrin-5b => S-Adenosyl-L-homocysteine + cobalt-precorrin 6 in the cytoplasm. Precorrin-5 C1-methyltransferase, step 2, encoded by 1168064.3.316_13.peg.
- 2 S-Adenosyl-L-methionine + Coproporphyrinogen III => 2 CO2 + 2 5-Deoxyadenosine + 2 L-methionine + Protoporphyrinogen IX in the cytoplasm. Oxygen Independent coproporphyrinogen-III oxidase (EC 1.3.99.22), no gene assigned.
- 3 Fumarate + Protoporphyrinogen IX => Protoporphyrin + 3 Succinate in the cytoplasm. protoporphyrinogen oxidase (anaerobic) (EC 1.3.3.4), encoded by KPNIH23_RS07740.
- ATP + L-threonine => ADP + H+ + L-Threonine O-3-phosphate in the cytoplasm. L threonine kinase (EC 2.7.1.177), no gene assigned.
- H+ + L-Threonine O-3-phosphate => D-1-Aminopropan-2-ol O-phosphate + CO2 in the cytoplasm. threonine-phosphate decarboxylase (EC 4.1.1.81), encoded by 1168064.3.4082.peg.
- S-Adenosyl-L-methionine + Precorrin 3B => S-Adenosyl-L-homocysteine + 3 H+ + Precorrin 4 in the cytoplasm. precorrin-3B C17-methyltransferase (EC 2.1.1.131), encoded by 1168064.3.320_9.peg or 1168064.3.321_9.peg.
- S-Adenosyl-L-methionine + Precorrin 4 => S-Adenosyl-L-homocysteine + H+ + Precorrin 5 in the cytoplasm. precorrin-4 C11-methyltransferase (EC 2.1.1.133), encoded by 1168064.3.319.peg.
- H+ + NADPH + Precorrin 6A => NADP+ + Precorrin 6B in the cytoplasm. precorrin-6A reductase (EC 1.3.1.54), encoded by 1168064.3.322_15.peg.
- 2 S-Adenosyl-L-methionine + Precorrin 6B => 2 S-Adenosyl-L-homocysteine + CO2 + 2 H+ + Precorrin 8 in the cytoplasm. precorrin-6Y C5,15-methyltransferase (decarboxylating) (EC 2.1.1.132), encoded by 1168064.3.318_17.peg.
- H+ + Precorrin 8 => Hydrogenobyrinate in the cytoplasm. precorrin-8X methylmutase (EC 5.4.1.2), encoded by 1168064.3.315_24.peg.
- 2 ATP + 2 L-glutamine + H2O + Hydrogenobyrinate => 2 ADP + 2 L-glutamate + H+ + Hydrogenobyrinate a,c diamide + Diphosphate in the cytoplasm. Hydrogenobyrinate  <=> Hydrogenobyrinate a,c diamide (EC 6.3.5.9, 6.3.5.11), encoded by 1168064.3.313_27.peg.
- N1-(5-Phospho-alpha-D-ribosyl)-5,6-dimethylbenzimidazole + H2O => phosphate + N1-(alpha-D-ribosyl)-5,6-dimethylbenzimidazole in the cytoplasm. alpha-ribazole 5-phosphate phosphatase (EC 3.1.3.-), encoded by KPNIH23_RS21130 or WP_002894359.1.

Genes: 1168064.3.330_35.peg, WP_002898593.1, 1168064.3.2272.peg, 1168064.3.314_33.peg, 1168064.3.329.peg, KPNIH23_RS26140, WP_002888368.1, KPNIH23_RS12450, WP_002912697.1, 1168064.3.3562_37.peg, KPNIH23_RS14825, KPNIH23_RS08090, 1168064.3.320_9.peg, 1168064.3.321_9.peg, 1168064.3.316_13.peg, 1168064.3.317_21.peg, 1168064.3.322_15.peg, 1168064.3.315_24.peg, 1168064.3.2676_31.peg, 1168064.3.4010_30.peg, 1168064.3.4091_30.peg, 1168064.3.313_27.peg, KPNIH23_RS22125, KPNIH23_RS25875, 1168064.3.319.peg, 1168064.3.324.peg, 1168064.3.318_17.peg, KPNIH23_RS07740, KPNIH23_RS21130, WP_002894359.1, 1168064.3.323_3.peg, 1168064.3.1178_1.peg, 1168064.3.387_1_2.peg, KPNIH23_RS26175, 1168064.3.4082.peg